AGORA2 Escherichia coli PA48: Transport, periplasmatic (part 6 of 6)
Organism: Escherichia coli PA48
1130 reactions.

- SCH 488128 [extracellular space] <-> SCH 488128 [periplasm]. SCH 488128 diffusion extracellular to periplasm, no gene assigned.
- H+ [periplasm] + SCH 488128 [periplasm] -> H+ [cytosol] + SCH 488128 [cytosol]. Glucuronate transport in via proton symport SCH 488128, periplasmatic, no gene assigned.
- SCH 57871 Glucuronide [extracellular space] <-> SCH 57871 Glucuronide [periplasm]. SCH 57871 Glucuronide diffusion extracellular to periplasm, no gene assigned.
- H+ [periplasm] + SCH 57871 Glucuronide [periplasm] -> H+ [cytosol] + SCH 57871 Glucuronide [cytosol]. Glucuronate transport in via proton symport SCH 57871 Glucuronide, periplasmatic, no gene assigned.
- SCH 57871 [cytosol] -> SCH 57871 [periplasm]. beta-glucuronidase reaction product export SCH 57871, periplasmatic, no gene assigned.
- SCH 57871 [extracellular space] <-> SCH 57871 [periplasm]. SCH 57871 diffusion extracellular to periplasm, no gene assigned.
- selenite [extracellular space] <-> selenite [periplasm]. selenite diffusion extracellular to periplasm, no gene assigned.
- selenate [extracellular space] <-> selenate [periplasm]. selenate diffusion extracellular to periplasm, no gene assigned.
- D-serine [extracellular space] <-> D-serine [periplasm]. D-serine diffusion extracellular to periplasm, no gene assigned.
- H+ [periplasm] + D-serine [periplasm] <-> H+ [cytosol] + D-serine [cytosol]. d_Serine transport via proton symport, periplasmatic, no gene assigned.
- L-serine [extracellular space] <-> L-serine [periplasm]. L-serine diffusion extracellular to periplasm, no gene assigned.
- H+ [periplasm] + L-serine [periplasm] -> H+ [cytosol] + L-serine [cytosol]. Major Facilitator (Mfs) Tcdb:2.A.18.8.1, periplasmatic, no gene assigned.
- L-serine [periplasm] <-> L-serine [cytosol]. Major Facilitator (Mfs) Tcdb:2.A.1.44.1, periplasmatic, no gene assigned.
- Nw 1689 Acyl Glucuronide [extracellular space] <-> Nw 1689 Acyl Glucuronide [periplasm]. Nw 1689 Acyl Glucuronide diffusion extracellular to periplasm, no gene assigned.
- H+ [periplasm] + Nw 1689 Acyl Glucuronide [periplasm] -> H+ [cytosol] + Nw 1689 Acyl Glucuronide [cytosol]. Glucuronate transport in via proton symport Nw 1689 Acyl Glucuronide, periplasmatic, no gene assigned.
- Nw 1689 (N-Dealkylated Safinamide) [cytosol] -> Nw 1689 (N-Dealkylated Safinamide) [periplasm]. beta-glucuronidase reaction product export Nw 1689 (N-Dealkylated Safinamide), periplasmatic, no gene assigned.
- Nw 1689 (N-Dealkylated Safinamide) [extracellular space] <-> Nw 1689 (N-Dealkylated Safinamide) [periplasm]. Nw 1689 (N-Dealkylated Safinamide) diffusion extracellular to periplasm, no gene assigned.
- Sulfathiazole Glucuronide [extracellular space] <-> Sulfathiazole Glucuronide [periplasm]. Sulfathiazole Glucuronide diffusion extracellular to periplasm, no gene assigned.
- H+ [periplasm] + Sulfathiazole Glucuronide [periplasm] -> H+ [cytosol] + Sulfathiazole Glucuronide [cytosol]. Glucuronate transport in via proton symport Sulfathiazole Glucuronide, periplasmatic, no gene assigned.
- Sulfathiazole [cytosol] -> Sulfathiazole [periplasm]. beta-glucuronidase reaction product export Sulfathiazole, periplasmatic, no gene assigned.
- Sulfathiazole [extracellular space] <-> Sulfathiazole [periplasm]. Sulfathiazole diffusion extracellular to periplasm, no gene assigned.
- Siroheme [extracellular space] <-> Siroheme [periplasm]. Siroheme diffusion extracellular to periplasm, no gene assigned.
- ATP [cytosol] + H2O [cytosol] + Siroheme [periplasm] -> ADP [cytosol] + H+ [cytosol] + phosphate [cytosol] + Siroheme [cytosol]. Siroheme transport via ABC system, periplasmatic, no gene assigned.
- simvastatin-acyl-glucuronide [extracellular space] <-> simvastatin-acyl-glucuronide [periplasm]. simvastatin-acyl-glucuronide diffusion extracellular to periplasm, no gene assigned.
- H+ [periplasm] + simvastatin-acyl-glucuronide [periplasm] -> H+ [cytosol] + simvastatin-acyl-glucuronide [cytosol]. Glucuronate transport in via proton symport simvastatin-acyl-glucuronide, periplasmatic, no gene assigned.
- 2-Sulfamoylacetylphenol Glucuronide [extracellular space] <-> 2-Sulfamoylacetylphenol Glucuronide [periplasm]. 2-Sulfamoylacetylphenol Glucuronide diffusion extracellular to periplasm, no gene assigned.
- H+ [periplasm] + 2-Sulfamoylacetylphenol Glucuronide [periplasm] -> H+ [cytosol] + 2-Sulfamoylacetylphenol Glucuronide [cytosol]. Glucuronate transport in via proton symport 2-Sulfamoylacetylphenol Glucuronide, periplasmatic, no gene assigned.
- 2-Sulfamoylacetylphenol [cytosol] -> 2-Sulfamoylacetylphenol [periplasm]. beta-glucuronidase reaction product export 2-Sulfamoylacetylphenol, periplasmatic, no gene assigned.
- 2-Sulfamoylacetylphenol [extracellular space] <-> 2-Sulfamoylacetylphenol [periplasm]. 2-Sulfamoylacetylphenol diffusion extracellular to periplasm, no gene assigned.
- simvastatin dihydroxy acid form [cytosol] -> simvastatin dihydroxy acid form [periplasm]. beta-glucuronidase reaction product export simvastatin dihydroxy acid form, periplasmatic, no gene assigned.
- simvastatin dihydroxy acid form [extracellular space] <-> simvastatin dihydroxy acid form [periplasm]. simvastatin dihydroxy acid form diffusion extracellular to periplasm, no gene assigned.
- SN38 glucuronide [extracellular space] <-> SN38 glucuronide [periplasm]. SN38 glucuronide diffusion extracellular to periplasm, no gene assigned.
- H+ [periplasm] + SN38 glucuronide [periplasm] -> H+ [cytosol] + SN38 glucuronide [cytosol]. Glucuronate transport in via proton symport SN38 glucuronide, periplasmatic, no gene assigned.
- SN-38 [cytosol] -> SN-38 [periplasm]. beta-glucuronidase reaction product export SN-38 (active metabolite of irinotecan), periplasmatic, no gene assigned.
- SN-38 [extracellular space] <-> SN-38 [periplasm]. SN-38 diffusion extracellular to periplasm, no gene assigned.
- sulfate [extracellular space] <-> sulfate [periplasm]. sulfate diffusion extracellular to periplasm, no gene assigned.
- H+ [periplasm] + sulfate [periplasm] <-> H+ [cytosol] + sulfate [cytosol]. sulfate transport in via proton symport, periplasmatic, no gene assigned.
- ATP [cytosol] + H2O [cytosol] + sulfate [periplasm] -> ADP [cytosol] + H+ [cytosol] + phosphate [cytosol] + sulfate [cytosol]. sulfate transport via ABC system, periplasmatic (EC 3.6.3.25), no gene assigned.
- Spermidine [extracellular space] <-> Spermidine [periplasm]. Spermidine diffusion extracellular to periplasm, no gene assigned.
- ATP [cytosol] + H2O [cytosol] + Spermidine [periplasm] -> ADP [cytosol] + H+ [cytosol] + phosphate [cytosol] + Spermidine [cytosol]. spermidine transport via ABC system, periplasmatic (EC 3.6.3.31), no gene assigned.
- Sulfinpyrazone Glucuronide [extracellular space] <-> Sulfinpyrazone Glucuronide [periplasm]. Sulfinpyrazone Glucuronide diffusion extracellular to periplasm, no gene assigned.
- H+ [periplasm] + Sulfinpyrazone Glucuronide [periplasm] -> H+ [cytosol] + Sulfinpyrazone Glucuronide [cytosol]. Glucuronate transport in via proton symport Sulfinpyrazone Glucuronide, periplasmatic, no gene assigned.
- Sulfinpyrazone Sulfone Glucuronide [extracellular space] <-> Sulfinpyrazone Sulfone Glucuronide [periplasm]. Sulfinpyrazone Sulfone Glucuronide diffusion extracellular to periplasm, no gene assigned.
- H+ [periplasm] + Sulfinpyrazone Sulfone Glucuronide [periplasm] -> H+ [cytosol] + Sulfinpyrazone Sulfone Glucuronide [cytosol]. Glucuronate transport in via proton symport Sulfinpyrazone Sulfone Glucuronide, periplasmatic, no gene assigned.
- Sulfinpyrazone Sulfone [cytosol] -> Sulfinpyrazone Sulfone [periplasm]. beta-glucuronidase reaction product export Sulfinpyrazone Sulfone, periplasmatic, no gene assigned.
- Sulfinpyrazone Sulfone [extracellular space] <-> Sulfinpyrazone Sulfone [periplasm]. Sulfinpyrazone Sulfone diffusion extracellular to periplasm, no gene assigned.
- Sulfinpyrazone [cytosol] -> Sulfinpyrazone [periplasm]. beta-glucuronidase reaction product export Sulfinpyrazone, periplasmatic, no gene assigned.
- Sulfinpyrazone [extracellular space] <-> Sulfinpyrazone [periplasm]. Sulfinpyrazone diffusion extracellular to periplasm, no gene assigned.
- Sitagliptin M3 (Ether Glucuronide Conjugate Of A Hydroxylated Derivative) [extracellular space] <-> Sitagliptin M3 (Ether Glucuronide Conjugate Of A Hydroxylated Derivative) [periplasm]. Sitagliptin M3 (Ether Glucuronide Conjugate Of A Hydroxylated Derivative) diffusion extracellular to periplasm, no gene assigned.
- H+ [periplasm] + Sitagliptin M3 (Ether Glucuronide Conjugate Of A Hydroxylated Derivative) [periplasm] -> H+ [cytosol] + Sitagliptin M3 (Ether Glucuronide Conjugate Of A Hydroxylated Derivative) [cytosol]. Glucuronate transport in via proton symport Sitagliptin M3 (Ether Glucuronide Conjugate Of A Hydroxylated Derivative), periplasm... <Preview truncated at 128 characters>, no gene assigned.
- Sitagliptin M4 (N-Carbomyl Glucuronide Conjugate) [extracellular space] <-> Sitagliptin M4 (N-Carbomyl Glucuronide Conjugate) [periplasm]. Sitagliptin M4 (N-Carbomyl Glucuronide Conjugate) diffusion extracellular to periplasm, no gene assigned.
- H+ [periplasm] + Sitagliptin M4 (N-Carbomyl Glucuronide Conjugate) [periplasm] -> H+ [cytosol] + Sitagliptin M4 (N-Carbomyl Glucuronide Conjugate) [cytosol]. Glucuronate transport in via proton symport Sitagliptin M4 (N-Carbomyl Glucuronide Conjugate), periplasmatic, no gene assigned.
- Sitagliptin [cytosol] -> Sitagliptin [periplasm]. beta-glucuronidase reaction product export Sitagliptin, periplasmatic, no gene assigned.
- Sitagliptin [extracellular space] <-> Sitagliptin [periplasm]. Sitagliptin diffusion extracellular to periplasm, no gene assigned.
- Sucrose [extracellular space] <-> Sucrose [periplasm]. Sucrose diffusion extracellular to periplasm, no gene assigned.
- Phosphoenolpyruvate [cytosol] + Sucrose [periplasm] -> Pyruvate [cytosol] + Sucrose 6-phosphate [cytosol]. sucrose transport via PEP:Pyr PTS, periplasmatic, no gene assigned.
- sulfoacetate [extracellular space] <-> sulfoacetate [periplasm]. sulfoacetate diffusion extracellular to periplasm, no gene assigned.
- ATP [cytosol] + H2O [cytosol] + sulfoacetate [periplasm] -> ADP [cytosol] + H+ [cytosol] + phosphate [cytosol] + sulfoacetate [cytosol]. sulfoacetate transport via ABC system, periplasmatic, no gene assigned.
- S-4-Hydroxywarfarin Glucuronate [extracellular space] <-> S-4-Hydroxywarfarin Glucuronate [periplasm]. S-4-Hydroxywarfarin Glucuronate diffusion extracellular to periplasm, no gene assigned.
- S-4-Hydroxywarfarin Glucuronate [periplasm] + H+ [periplasm] -> S-4-Hydroxywarfarin Glucuronate [cytosol] + H+ [cytosol]. Glucuronate transport in via proton symport S-4-Hydroxywarfarin Glucuronate, periplasmatic, no gene assigned.
- S-4-Hydroxywarfarin [cytosol] -> S-4-Hydroxywarfarin [periplasm]. beta-glucuronidase reaction product export S-4-Hydroxywarfarin, periplasmatic, no gene assigned.
- S-4-Hydroxywarfarin [extracellular space] <-> S-4-Hydroxywarfarin [periplasm]. S-4-Hydroxywarfarin diffusion extracellular to periplasm, no gene assigned.
- S-6-Hydroxywarfarin Glucuronate [extracellular space] <-> S-6-Hydroxywarfarin Glucuronate [periplasm]. S-6-Hydroxywarfarin Glucuronate diffusion extracellular to periplasm, no gene assigned.
- S-6-Hydroxywarfarin Glucuronate [periplasm] + H+ [periplasm] -> S-6-Hydroxywarfarin Glucuronate [cytosol] + H+ [cytosol]. Glucuronate transport in via proton symport S-6-Hydroxywarfarin Glucuronate, periplasmatic, no gene assigned.
- S-6-Hydroxywarfarin [cytosol] -> S-6-Hydroxywarfarin [periplasm]. beta-glucuronidase reaction product export S-6-Hydroxywarfarin, periplasmatic, no gene assigned.
- S-6-Hydroxywarfarin [extracellular space] <-> S-6-Hydroxywarfarin [periplasm]. S-6-Hydroxywarfarin diffusion extracellular to periplasm, no gene assigned.
- D-Tagaturonate [extracellular space] <-> D-Tagaturonate [periplasm]. D-Tagaturonate diffusion extracellular to periplasm, no gene assigned.
- ATP [cytosol] + H2O [cytosol] + D-Tagaturonate [periplasm] -> ADP [cytosol] + H+ [cytosol] + phosphate [cytosol] + D-Tagaturonate [cytosol]. D-Tagaturonate transport via ABC system, periplasmatic, no gene assigned.
- N-(2-Methyl-3-Chlorophenyl)-Anthranilic Acid [extracellular space] <-> N-(2-Methyl-3-Chlorophenyl)-Anthranilic Acid [periplasm]. N-(2-Methyl-3-Chlorophenyl)-Anthranilic Acid diffusion extracellular to periplasm, no gene assigned.
- H+ [periplasm] + N-(2-Methyl-3-Chlorophenyl)-Anthranilic Acid [periplasm] -> H+ [cytosol] + N-(2-Methyl-3-Chlorophenyl)-Anthranilic Acid [cytosol]. Glucuronate transport in via proton symport N-(2-Methyl-3-Chlorophenyl)-Anthranilic Acid, periplasmatic, no gene assigned.
- Taurine [extracellular space] <-> Taurine [periplasm]. Taurine diffusion extracellular to periplasm, no gene assigned.
- ATP [cytosol] + H2O [cytosol] + Taurine [periplasm] -> ADP [cytosol] + H+ [cytosol] + phosphate [cytosol] + Taurine [cytosol]. taurine transport via ABC system, periplasmatic (EC 3.6.3.36), no gene assigned.
- Troglitazone Glucuronide [extracellular space] <-> Troglitazone Glucuronide [periplasm]. Troglitazone Glucuronide diffusion extracellular to periplasm, no gene assigned.
- H+ [periplasm] + Troglitazone Glucuronide [periplasm] -> H+ [cytosol] + Troglitazone Glucuronide [cytosol]. Glucuronate transport in via proton symport Troglitazone Glucuronide, periplasmatic, no gene assigned.
- Troglitazone [cytosol] -> Troglitazone [periplasm]. beta-glucuronidase reaction product export Troglitazone, periplasmatic, no gene assigned.
- Troglitazone [extracellular space] <-> Troglitazone [periplasm]. Troglitazone diffusion extracellular to periplasm, no gene assigned.
- 5,6,7,8-Tetrahydrofolate [cytosol] -> 5,6,7,8-Tetrahydrofolate [periplasm]. Tetrahydrofolate secretion, periplasmatic, no gene assigned.
- 5,6,7,8-Tetrahydrofolate [extracellular space] <-> 5,6,7,8-Tetrahydrofolate [periplasm]. 5,6,7,8-Tetrahydrofolate diffusion extracellular to periplasm, no gene assigned.
- Thiamin [extracellular space] <-> Thiamin [periplasm]. Thiamin diffusion extracellular to periplasm, no gene assigned.
- ATP [cytosol] + H2O [cytosol] + Thiamin [periplasm] -> ADP [cytosol] + H+ [cytosol] + phosphate [cytosol] + Thiamin [cytosol]. thiamine transport via ABC system, periplasmatic, no gene assigned.
- Thiamin [cytosol] -> Thiamin [periplasm]. Thiamine export via diffusion, periplasmatic, no gene assigned.
- L-threonine [extracellular space] <-> L-threonine [periplasm]. L-threonine diffusion extracellular to periplasm, no gene assigned.
- H+ [periplasm] + L-threonine [periplasm] <-> H+ [cytosol] + L-threonine [cytosol]. L-threonine reversible transport via proton symport, periplasmatic, no gene assigned.
- thiomethyl-sulphoxide-conjugate-acetaminophen [cytosol] -> thiomethyl-sulphoxide-conjugate-acetaminophen [periplasm]. beta-glucuronidase reaction product export thiomethyl-sulphoxide-conjugate-acetaminophen, periplasmatic, no gene assigned.
- thiomethyl-sulphoxide-conjugate-acetaminophen [extracellular space] <-> thiomethyl-sulphoxide-conjugate-acetaminophen [periplasm]. thiomethyl-sulphoxide-conjugate-acetaminophen diffusion extracellular to periplasm, no gene assigned.
- Thymidine [extracellular space] <-> Thymidine [periplasm]. Thymidine diffusion extracellular to periplasm, no gene assigned.
- H+ [periplasm] + Thymidine [periplasm] <-> H+ [cytosol] + Thymidine [cytosol]. Thymidine Transport in via Proton Symport Reversible, periplasmatic, no gene assigned.
- Sodium [periplasm] + Thymidine [periplasm] -> Sodium [cytosol] + Thymidine [cytosol]. Thymidine Transport in via Sodium Symport, periplasmatic, no gene assigned.
- Tolfenamic Acid 1A [cytosol] -> Tolfenamic Acid 1A [periplasm]. beta-glucuronidase reaction product export Tolfenamic Acid 1A, periplasmatic, no gene assigned.
- Tolfenamic Acid 1A [extracellular space] <-> Tolfenamic Acid 1A [periplasm]. Tolfenamic Acid 1A diffusion extracellular to periplasm, no gene assigned.
- Tolfenamic Acid 1B [cytosol] -> Tolfenamic Acid 1B [periplasm]. beta-glucuronidase reaction product export Tolfenamic Acid 1B, periplasmatic, no gene assigned.
- Tolfenamic Acid 1B [extracellular space] <-> Tolfenamic Acid 1B [periplasm]. Tolfenamic Acid 1B diffusion extracellular to periplasm, no gene assigned.
- Tolfenamic Acid 1X [cytosol] -> Tolfenamic Acid 1X [periplasm]. beta-glucuronidase reaction product export Tolfenamic Acid 1X, periplasmatic, no gene assigned.
- Tolfenamic Acid 1X [extracellular space] <-> Tolfenamic Acid 1X [periplasm]. Tolfenamic Acid 1X diffusion extracellular to periplasm, no gene assigned.
- Tolfenamic Acid 2A [cytosol] -> Tolfenamic Acid 2A [periplasm]. beta-glucuronidase reaction product export Tolfenamic Acid 2A, periplasmatic, no gene assigned.
- Tolfenamic Acid 2A [extracellular space] <-> Tolfenamic Acid 2A [periplasm]. Tolfenamic Acid 2A diffusion extracellular to periplasm, no gene assigned.
- Tolfenamic Acid 2 [cytosol] -> Tolfenamic Acid 2 [periplasm]. beta-glucuronidase reaction product export Tolfenamic Acid 2, periplasmatic, no gene assigned.
- Tolfenamic Acid 2 [extracellular space] <-> Tolfenamic Acid 2 [periplasm]. Tolfenamic Acid 2 diffusion extracellular to periplasm, no gene assigned.
- Tolfenamic Acid 3 [cytosol] -> Tolfenamic Acid 3 [periplasm]. beta-glucuronidase reaction product export Tolfenamic Acid 3, periplasmatic, no gene assigned.
- Tolfenamic Acid 3 [extracellular space] <-> Tolfenamic Acid 3 [periplasm]. Tolfenamic Acid 3 diffusion extracellular to periplasm, no gene assigned.
- Tolfenamic Acid 4 [cytosol] -> Tolfenamic Acid 4 [periplasm]. beta-glucuronidase reaction product export Tolfenamic Acid 4, periplasmatic, no gene assigned.
- Tolfenamic Acid 4 [extracellular space] <-> Tolfenamic Acid 4 [periplasm]. Tolfenamic Acid 4 diffusion extracellular to periplasm, no gene assigned.
- N-(2-Hydroxymethyl-3-Chlorophenyl)-Anthranilic Acid [extracellular space] <-> N-(2-Hydroxymethyl-3-Chlorophenyl)-Anthranilic Acid [periplasm]. N-(2-Hydroxymethyl-3-Chlorophenyl)-Anthranilic Acid  diffusion extracellular to periplasm, no gene assigned.
- H+ [periplasm] + N-(2-Hydroxymethyl-3-Chlorophenyl)-Anthranilic Acid [periplasm] -> H+ [cytosol] + N-(2-Hydroxymethyl-3-Chlorophenyl)-Anthranilic Acid [cytosol]. Glucuronate transport in via proton symport N-(2-Hydroxymethyl-3-Chlorophenyl)-Anthranilic Acid, periplasmatic, no gene assigned.
- N-(2-Hydroxymethyl-3-Chloro-4-Hydroxyphenyl)-Anthranilic Acid [extracellular space] <-> N-(2-Hydroxymethyl-3-Chloro-4-Hydroxyphenyl)-Anthranilic Acid [periplasm]. N-(2-Hydroxymethyl-3-Chloro-4-Hydroxyphenyl)-Anthranilic Acid  diffusion extracellular to periplasm, no gene assigned.
- H+ [periplasm] + N-(2-Hydroxymethyl-3-Chloro-4-Hydroxyphenyl)-Anthranilic Acid [periplasm] -> H+ [cytosol] + N-(2-Hydroxymethyl-3-Chloro-4-Hydroxyphenyl)-Anthranilic Acid [cytosol]. Glucuronate transport in via proton symport N-(2-Hydroxymethyl-3-Chloro-4-Hydroxyphenyl)-Anthranilic Acid, periplasmatic, no gene assigned.
- N-(2-Formyl-3-Chlorophenyl) Anthranilic Acid [extracellular space] <-> N-(2-Formyl-3-Chlorophenyl) Anthranilic Acid [periplasm]. N-(2-Formyl-3-Chlorophenyl) Anthranilic Acid  diffusion extracellular to periplasm, no gene assigned.
- H+ [periplasm] + N-(2-Formyl-3-Chlorophenyl) Anthranilic Acid [periplasm] -> H+ [cytosol] + N-(2-Formyl-3-Chlorophenyl) Anthranilic Acid [cytosol]. Glucuronate transport in via proton symport N-(2-Formyl-3-Chlorophenyl) Anthranilic Acid, periplasmatic, no gene assigned.
- Tolfenamic Acid M4A [extracellular space] <-> Tolfenamic Acid M4A [periplasm]. Tolfenamic Acid M4A diffusion extracellular to periplasm, no gene assigned.
- H+ [periplasm] + Tolfenamic Acid M4A [periplasm] -> H+ [cytosol] + Tolfenamic Acid M4A [cytosol]. Glucuronate transport in via proton symport Tolfenamic Acid M4A, periplasmatic, no gene assigned.
- N-(2-Methyl-3- Chloro-4-Hydroxyphenyl)-Anthranilic Acid [extracellular space] <-> N-(2-Methyl-3- Chloro-4-Hydroxyphenyl)-Anthranilic Acid [periplasm]. N-(2-Methyl-3- Chloro-4-Hydroxyphenyl)-Anthranilic Acid  diffusion extracellular to periplasm, no gene assigned.
- H+ [periplasm] + N-(2-Methyl-3- Chloro-4-Hydroxyphenyl)-Anthranilic Acid [periplasm] -> H+ [cytosol] + N-(2-Methyl-3- Chloro-4-Hydroxyphenyl)-Anthranilic Acid [cytosol]. Glucuronate transport in via proton symport N-(2-Methyl-3- Chloro-4-Hydroxyphenyl)-Anthranilic Acid, periplasmatic, no gene assigned.
- Tolfenamic Acid M5A [extracellular space] <-> Tolfenamic Acid M5A [periplasm]. Tolfenamic Acid M5A diffusion extracellular to periplasm, no gene assigned.
- H+ [periplasm] + Tolfenamic Acid M5A [periplasm] -> H+ [cytosol] + Tolfenamic Acid M5A [cytosol]. Glucuronate transport in via proton symport Tolfenamic Acid M5A, periplasmatic, no gene assigned.
- Tolfenamic Acid M5B [extracellular space] <-> Tolfenamic Acid M5B [periplasm]. Tolfenamic Acid M5B diffusion extracellular to periplasm, no gene assigned.
- H+ [periplasm] + Tolfenamic Acid M5B [periplasm] -> H+ [cytosol] + Tolfenamic Acid M5B [cytosol]. Glucuronate transport in via proton symport Tolfenamic Acid M5B, periplasmatic, no gene assigned.
- N-(2-Methyl-3-Chloro-5-Hydroxyphenyl)-Anthranilic Acid [extracellular space] <-> N-(2-Methyl-3-Chloro-5-Hydroxyphenyl)-Anthranilic Acid [periplasm]. N-(2-Methyl-3-Chloro-5-Hydroxyphenyl)-Anthranilic Acid  diffusion extracellular to periplasm, no gene assigned.
- H+ [periplasm] + N-(2-Methyl-3-Chloro-5-Hydroxyphenyl)-Anthranilic Acid [periplasm] -> H+ [cytosol] + N-(2-Methyl-3-Chloro-5-Hydroxyphenyl)-Anthranilic Acid [cytosol]. Glucuronate transport in via proton symport N-(2-Methyl-3-Chloro-5-Hydroxyphenyl)-Anthranilic Acid, periplasmatic, no gene assigned.
- N-(2-Methyl-3-Chloro-5-Hydroxyphenyl)-Anthranilic Acid [cytosol] -> N-(2-Methyl-3-Chloro-5-Hydroxyphenyl)-Anthranilic Acid [periplasm]. beta-glucuronidase reaction product export N-(2-Methyl-3-Chloro-5-Hydroxyphenyl)-Anthranilic Acid, periplasmatic, no gene assigned.
- N-(2-Carboxy-3-Chlorophenyl)-Anthranilic Acid [extracellular space] <-> N-(2-Carboxy-3-Chlorophenyl)-Anthranilic Acid [periplasm]. N-(2-Carboxy-3-Chlorophenyl)-Anthranilic Acid  diffusion extracellular to periplasm, no gene assigned.
- H+ [periplasm] + N-(2-Carboxy-3-Chlorophenyl)-Anthranilic Acid [periplasm] -> H+ [cytosol] + N-(2-Carboxy-3-Chlorophenyl)-Anthranilic Acid [cytosol]. Glucuronate transport in via proton symport N-(2-Carboxy-3-Chlorophenyl)-Anthranilic Acid, periplasmatic, no gene assigned.
- N-(2-Methyl-3-Chloro-4-Metoxyphenyl)-Anthranilic Acid [extracellular space] <-> N-(2-Methyl-3-Chloro-4-Metoxyphenyl)-Anthranilic Acid [periplasm]. N-(2-Methyl-3-Chloro-4-Metoxyphenyl)-Anthranilic Acid  diffusion extracellular to periplasm, no gene assigned.
- H+ [periplasm] + N-(2-Methyl-3-Chloro-4-Metoxyphenyl)-Anthranilic Acid [periplasm] -> H+ [cytosol] + N-(2-Methyl-3-Chloro-4-Metoxyphenyl)-Anthranilic Acid [cytosol]. Glucuronate transport in via proton symport N-(2-Methyl-3-Chloro-4-Metoxyphenyl)-Anthranilic Acid, periplasmatic, no gene assigned.
- Tolfenamic Acid [cytosol] -> Tolfenamic Acid [periplasm]. beta-glucuronidase reaction product export Tolfenamic Acid, periplasmatic, no gene assigned.
- Tolfenamic Acid [extracellular space] <-> Tolfenamic Acid [periplasm]. Tolfenamic Acid diffusion extracellular to periplasm, no gene assigned.
- Telmisartan Glucuronide [extracellular space] <-> Telmisartan Glucuronide [periplasm]. Telmisartan Glucuronide diffusion extracellular to periplasm, no gene assigned.
- H+ [periplasm] + Telmisartan Glucuronide [periplasm] -> H+ [cytosol] + Telmisartan Glucuronide [cytosol]. Glucuronate transport in via proton symport Telmisartan Glucuronide, periplasmatic, no gene assigned.
- Telmisartan [cytosol] -> Telmisartan [periplasm]. beta-glucuronidase reaction product export Telmisartan, periplasmatic, no gene assigned.
- Telmisartan [extracellular space] <-> Telmisartan [periplasm]. Telmisartan diffusion extracellular to periplasm, no gene assigned.
- thiomethyl-conjugate-acetaminophen [cytosol] -> thiomethyl-conjugate-acetaminophen [periplasm]. beta-glucuronidase reaction product export thiomethyl-conjugate-acetaminophen, periplasmatic, no gene assigned.
- thiomethyl-conjugate-acetaminophen [extracellular space] <-> thiomethyl-conjugate-acetaminophen [periplasm]. thiomethyl-conjugate-acetaminophen diffusion extracellular to periplasm, no gene assigned.
- Trimethylamine N-oxide [extracellular space] <-> Trimethylamine N-oxide [periplasm]. Trimethylamine N-oxide diffusion extracellular to periplasm, no gene assigned.
- trimethylamine [extracellular space] <-> trimethylamine [periplasm]. trimethylamine diffusion extracellular to periplasm, no gene assigned.
- Tolcapone N-Acetyl Amino Glucuronide [extracellular space] <-> Tolcapone N-Acetyl Amino Glucuronide [periplasm]. Tolcapone N-Acetyl Amino Glucuronide diffusion extracellular to periplasm, no gene assigned.
- H+ [periplasm] + Tolcapone N-Acetyl Amino Glucuronide [periplasm] -> H+ [cytosol] + Tolcapone N-Acetyl Amino Glucuronide [cytosol]. Glucuronate transport in via proton symport Tolcapone N-Acetyl Amino Glucuronide, periplasmatic, no gene assigned.
- Tolcapone N-Acetyl Amino Metabolite [cytosol] -> Tolcapone N-Acetyl Amino Metabolite [periplasm]. beta-glucuronidase reaction product export Tolcapone N-Acetyl Amino Metabolite, periplasmatic, no gene assigned.
- Tolcapone N-Acetyl Amino Metabolite [extracellular space] <-> Tolcapone N-Acetyl Amino Metabolite [periplasm]. Tolcapone N-Acetyl Amino Metabolite diffusion extracellular to periplasm, no gene assigned.
- Tolcapone Amine Glucuronide [extracellular space] <-> Tolcapone Amine Glucuronide [periplasm]. Tolcapone Amine Glucuronide diffusion extracellular to periplasm, no gene assigned.
- H+ [periplasm] + Tolcapone Amine Glucuronide [periplasm] -> H+ [cytosol] + Tolcapone Amine Glucuronide [cytosol]. Glucuronate transport in via proton symport Tolcapone Amine Glucuronide, periplasmatic, no gene assigned.
- Tolcapone Amine Derivative [cytosol] -> Tolcapone Amine Derivative [periplasm]. beta-glucuronidase reaction product export Tolcapone Amine Derivative, periplasmatic, no gene assigned.
- Tolcapone Amine Derivative [extracellular space] <-> Tolcapone Amine Derivative [periplasm]. Tolcapone Amine Derivative diffusion extracellular to periplasm, no gene assigned.
- Tolcapone 3-Beta-D-Glucuronide [extracellular space] <-> Tolcapone 3-Beta-D-Glucuronide [periplasm]. Tolcapone 3-Beta-D-Glucuronide diffusion extracellular to periplasm, no gene assigned.
- H+ [periplasm] + Tolcapone 3-Beta-D-Glucuronide [periplasm] -> H+ [cytosol] + Tolcapone 3-Beta-D-Glucuronide [cytosol]. Glucuronate transport in via proton symport Tolcapone 3-Beta-D-Glucuronide, periplasmatic, no gene assigned.
- Tolcapone [cytosol] -> Tolcapone [periplasm]. beta-glucuronidase reaction product export Tolcapone?Ñ?è, periplasmatic, no gene assigned.
- Tolcapone [extracellular space] <-> Tolcapone [periplasm]. Tolcapone?Ñ?è diffusion extracellular to periplasm, no gene assigned.
- Tempol Hydroxylamine [cytosol] -> Tempol Hydroxylamine [periplasm]. beta-glucuronidase reaction product export Tempol Hydroxylamine, periplasmatic, no gene assigned.
- Tempol Hydroxylamine [extracellular space] <-> Tempol Hydroxylamine [periplasm]. Tempol Hydroxylamine diffusion extracellular to periplasm, no gene assigned.
- Tempol 1-O-Glucuronide And 4-O-Glucoside [extracellular space] <-> Tempol 1-O-Glucuronide And 4-O-Glucoside [periplasm]. Tempol 1-O-Glucuronide And 4-O-Glucoside diffusion extracellular to periplasm, no gene assigned.
- H+ [periplasm] + Tempol 1-O-Glucuronide And 4-O-Glucoside [periplasm] -> H+ [cytosol] + Tempol 1-O-Glucuronide And 4-O-Glucoside [cytosol]. Glucuronate transport in via proton symport Tempol 1-O-Glucuronide And 4-O-Glucoside, periplasmatic, no gene assigned.
- Tempol 4-O-Glucuronide [extracellular space] <-> Tempol 4-O-Glucuronide [periplasm]. Tempol 4-O-Glucuronide diffusion extracellular to periplasm, no gene assigned.
- H+ [periplasm] + Tempol 4-O-Glucuronide [periplasm] -> H+ [cytosol] + Tempol 4-O-Glucuronide [cytosol]. Glucuronate transport in via proton symport Tempol 4-O-Glucuronide, periplasmatic, no gene assigned.
- Tempol 4-O-Glucoside [cytosol] -> Tempol 4-O-Glucoside [periplasm]. beta-glucuronidase reaction product export Tempol 4-O-Glucoside, periplasmatic, no gene assigned.
- Tempol 4-O-Glucoside [extracellular space] <-> Tempol 4-O-Glucoside [periplasm]. Tempol 4-O-Glucoside diffusion extracellular to periplasm, no gene assigned.
- Trehalose [extracellular space] <-> Trehalose [periplasm]. Trehalose diffusion extracellular to periplasm, no gene assigned.
- Phosphoenolpyruvate [cytosol] + Trehalose [periplasm] -> Pyruvate [cytosol] + alpha,alpha-Trehalose 6-phosphate [cytosol]. trehalose transport via PEP:Pyr PTS, periplasmatic (EC 2.7.1.69), no gene assigned.
- L-tryptophan [extracellular space] <-> L-tryptophan [periplasm]. L-tryptophan diffusion extracellular to periplasm, no gene assigned.
- H+ [periplasm] + L-tryptophan [periplasm] <-> H+ [cytosol] + L-tryptophan [cytosol]. L-tryptophan reversible transport via proton symport, periplasmatic, no gene assigned.
- thiomethyl-sulphoxide-acetaminophen-glucuronide [extracellular space] <-> thiomethyl-sulphoxide-acetaminophen-glucuronide [periplasm]. thiomethyl-sulphoxide-acetaminophen-glucuronide diffusion extracellular to periplasm, no gene assigned.
- H+ [periplasm] + thiomethyl-sulphoxide-acetaminophen-glucuronide [periplasm] -> H+ [cytosol] + thiomethyl-sulphoxide-acetaminophen-glucuronide [cytosol]. Glucuronate transport in via proton symport thiomethyl-sulphoxide-acetaminophen-glucuronide, periplasmatic, no gene assigned.
- thiosulfate(2-) [extracellular space] <-> thiosulfate(2-) [periplasm]. thiosulfate(2-) diffusion extracellular to periplasm, no gene assigned.
- ATP [cytosol] + H2O [cytosol] + thiosulfate(2-) [periplasm] -> ADP [cytosol] + H+ [cytosol] + phosphate [cytosol] + thiosulfate(2-) [cytosol]. thiosulfate transport via ABC system, periplasmatic (EC 3.6.3.25), no gene assigned.
- tetradecanoate (n-C14:0) [extracellular space] <-> tetradecanoate (n-C14:0) [periplasm]. tetradecanoate (n-C14:0) diffusion extracellular to periplasm, no gene assigned.
- H+ [periplasm] + tetradecanoate (n-C14:0) [periplasm] -> H+ [cytosol] + tetradecanoate (n-C14:0) [cytosol]. Tetradecanoate transport via proton symport, periplasmatic, no gene assigned.
- L-tyrosine [extracellular space] <-> L-tyrosine [periplasm]. L-tyrosine diffusion extracellular to periplasm, no gene assigned.
- H+ [periplasm] + L-tyrosine [periplasm] <-> H+ [cytosol] + L-tyrosine [cytosol]. L-tyrosine reversible transport via proton symport, periplasmatic, no gene assigned.
- uracil [extracellular space] <-> uracil [periplasm]. uracil diffusion extracellular to periplasm, no gene assigned.
- H+ [periplasm] + uracil [periplasm] -> H+ [cytosol] + uracil [cytosol]. uracil transport in via proton symport, periplasmatic, no gene assigned.
- Uridine [extracellular space] <-> Uridine [periplasm]. Uridine diffusion extracellular to periplasm, no gene assigned.
- H+ [periplasm] + Uridine [periplasm] <-> H+ [cytosol] + Uridine [cytosol]. Uridine Transport in via Proton Symport Reversible, periplasmatic, no gene assigned.
- Sodium [periplasm] + Uridine [periplasm] -> Sodium [cytosol] + Uridine [cytosol]. Uridine Transport in via Sodium Symport, periplasmatic, no gene assigned.
- L-valine [extracellular space] <-> L-valine [periplasm]. L-valine diffusion extracellular to periplasm, no gene assigned.
- ATP [cytosol] + H2O [cytosol] + L-valine [periplasm] -> ADP [cytosol] + H+ [cytosol] + phosphate [cytosol] + L-valine [cytosol]. L-valine transport via ABC system, periplasmatic, no gene assigned.
- H+ [periplasm] + L-valine [periplasm] <-> H+ [cytosol] + L-valine [cytosol]. L-valine reversible transport via proton symport, periplasmatic, no gene assigned.
- Xanthine [extracellular space] <-> Xanthine [periplasm]. Xanthine diffusion extracellular to periplasm, no gene assigned.
- H+ [periplasm] + Xanthine [periplasm] -> H+ [cytosol] + Xanthine [cytosol]. xanthine transport in via proton symport, periplasmatic, no gene assigned.
- aldehydo-D-xylose [extracellular space] <-> aldehydo-D-xylose [periplasm]. aldehydo-D-xylose diffusion extracellular to periplasm, no gene assigned.
- ATP [cytosol] + H2O [cytosol] + aldehydo-D-xylose [periplasm] -> ADP [cytosol] + H+ [cytosol] + phosphate [cytosol] + aldehydo-D-xylose [cytosol]. D-xylose transport via ABC system, periplasmatic, no gene assigned.
- aldehydo-D-xylose [periplasm] <-> aldehydo-D-xylose [cytosol]. D-Xylose Reversible Transport, periplasmatic, no gene assigned.
- Zinc [extracellular space] <-> Zinc [periplasm]. Zinc diffusion extracellular to periplasm, no gene assigned.
- ATP [cytosol] + H2O [cytosol] + Zinc [periplasm] -> ADP [cytosol] + H+ [cytosol] + phosphate [cytosol] + Zinc [cytosol]. zinc transport via ABC system, periplasmatic (EC 3.6.3.5), no gene assigned.